# Lipoic acid metabolism - Microbacterium sp. che218
KEGG pathway micm00785
Organism: Microbacterium sp. che218 (Prokaryotes > Bacteria > Actinomycetota > Microbacterium)
The steps and any description are KEGG's general ones. This genome's genes are matched to them by orthology.
Class: Metabolism > Metabolism of cofactors and vitamins

Pyruvate oxidation, pyruvate => acetyl-CoA (module M00307, complete in this genome)
1. Pyruvate + Thiamin diphosphate => 2-(alpha-Hydroxyethyl)thiamine diphosphate. Pyruvate + Thiamin diphosphate <=> 2-(alpha-Hydroxyethyl)thiamine diphosphate + CO2 (R00014, EC 1.2.4.1). Catalysed by pyruvate dehydrogenase E1 component: aceE (CHE218_04770).
2. 2-(alpha-Hydroxyethyl)thiamine diphosphate + Enzyme N6-(lipoyl)lysine <=> [Dihydrolipoyllysine-residue acetyltransferase] S-acetyldihydrolipoyllysine + Thiamin diphosphate (R03270, EC 1.2.4.1). Catalysed by pyruvate dehydrogenase E1 component: aceE.
3. [Dihydrolipoyllysine-residue acetyltransferase] S-acetyldihydrolipoyllysine => Acetyl-CoA + Enzyme N6-(dihydrolipoyl)lysine. Acetyl-CoA + Enzyme N6-(dihydrolipoyl)lysine <=> CoA + [Dihydrolipoyllysine-residue acetyltransferase] S-acetyldihydrolipoyllysine (R02569, EC 2.3.1.12). Catalysed by pyruvate dehydrogenase E2 component (dihydrolipoyllysine-residue acetyltransferase): sucB (CHE218_04980).
Alternative to steps 1-3: Pyruvate => Acetyl-CoA. Pyruvate + CoA + NAD+ <=> Acetyl-CoA + CO2 + NADH + H+ (R00209, EC 1.2.1.104). Catalysed by pyruvate dehydrogenase E1 component: aceE; dihydrolipoyl dehydrogenase: lpdA_1 (CHE218_04990), lpdA_2 (CHE218_08980); pyruvate dehydrogenase E2 component (dihydrolipoyllysine-residue acetyltransferase): sucB.
4. Enzyme N6-(dihydrolipoyl)lysine <=> Enzyme N6-(lipoyl)lysine. Enzyme N6-(dihydrolipoyl)lysine + NAD+ <=> Enzyme N6-(lipoyl)lysine + NADH + H+ (R07618, EC 1.8.1.4). Catalysed by dihydrolipoyl dehydrogenase: lpdA_1, lpdA_2.

Lipoic acid biosynthesis, plants and bacteria, octanoyl-ACP => dihydrolipoyl-E2/H (module M00881, complete in this genome)
1. Octanoyl-[acp] => [Lipoyl-carrier protein E2]-N6-octanoyl-L-lysine. Octanoyl-[acp] + Lipoyl-carrier protein E2 <=> [Lipoyl-carrier protein E2]-N6-octanoyl-L-lysine + Acyl-carrier protein (R12427, EC 2.3.1.181). Catalysed by lipoyl(octanoyl) transferase: lipB (CHE218_02790).
2. [Lipoyl-carrier protein E2]-N6-octanoyl-L-lysine => Enzyme N6-(dihydrolipoyl)lysine. [Lipoyl-carrier protein E2]-N6-octanoyl-L-lysine + [Fe-S] cluster scaffold protein carrying a [4Fe-4S]2+ cluster + 2 S-Adenosyl-L-methionine + 2 Reduced [2Fe-2S] ferredoxin + 8 H+ <=> Enzyme N6-(dihydrolipoyl)lysine + [Fe-S] cluster scaffold protein + 2 Hydrogen sulfide + 4 Fe2+ + 2 L-Methionine + 2 5'-Deoxyadenosine + 2 Oxidized [2Fe-2S] ferredoxin (R12423, EC 2.8.1.8). Catalysed by lipoyl synthase: lipA (CHE218_02780).
3. From the substrate of step 1: Octanoyl-[acp] => [Glycine cleavage system H]-N6-octanoyl-L-lysine. Octanoyl-[acp] + Glycine cleavage system H <=> [Glycine cleavage system H]-N6-octanoyl-L-lysine + Acyl-carrier protein (R12428, EC 2.3.1.181). Catalysed by lipoyl(octanoyl) transferase: lipB.
4. [Glycine cleavage system H]-N6-octanoyl-L-lysine => Dihydrolipoylprotein. [Glycine cleavage system H]-N6-octanoyl-L-lysine + [Fe-S] cluster scaffold protein carrying a [4Fe-4S]2+ cluster + 2 S-Adenosyl-L-methionine + 2 Reduced [2Fe-2S] ferredoxin + 8 H+ <=> Dihydrolipoylprotein + [Fe-S] cluster scaffold protein + 2 Hydrogen sulfide + 4 Fe2+ + 2 L-Methionine + 2 5'-Deoxyadenosine + 2 Oxidized [2Fe-2S] ferredoxin (R12424, EC 2.8.1.8). Catalysed by lipoyl synthase: lipA.

Glycine cleavage system (module M00621, complete in this genome)
1. Glycine + Lipoylprotein <=> [Protein]-S8-aminomethyldihydrolipoyllysine + CO2 (R03425, EC 1.4.4.2). Catalysed by glycine cleavage system P protein (glycine dehydrogenase): gcvP (CHE218_00780).
2. [Protein]-S8-aminomethyldihydrolipoyllysine + Tetrahydrofolate <=> Dihydrolipoylprotein + 5,10-Methylenetetrahydrofolate + Ammonia (R04125, EC 2.1.2.10). Catalysed by glycine cleavage system T protein (aminomethyltransferase): CHE218_00760.
3. Dihydrolipoylprotein <=> Lipoylprotein. Dihydrolipoylprotein + NAD+ <=> Lipoylprotein + NADH + H+ (R03815, EC 1.8.1.4). Catalysed by dihydrolipoyl dehydrogenase: lpdA_1, lpdA_2.
4. From the substrate of step 2: Glycine + Tetrahydrofolate => Ammonia + 5,10-Methylenetetrahydrofolate. Glycine + Tetrahydrofolate + NAD+ <=> 5,10-Methylenetetrahydrofolate + Ammonia + CO2 + NADH + H+ (R01221, EC 1.4.1.27). Catalysed by glycine cleavage system P protein (glycine dehydrogenase): gcvP; dihydrolipoyl dehydrogenase: lpdA_1, lpdA_2; glycine cleavage system T protein (aminomethyltransferase): CHE218_00760; glycine cleavage system H protein: gcvH (CHE218_00770).

Further reactions
Links Enzyme N6-(dihydrolipoyl)lysine + 2-Methylpropanoyl-CoA and [Dihydrolipoyllysine-residue (2-methylpropanoyl)transferase] S-(2-methylpropanoyl)dihydrolipoyllysine. 2-Methylpropanoyl-CoA + Enzyme N6-(dihydrolipoyl)lysine <=> CoA + [Dihydrolipoyllysine-residue (2-methylpropanoyl)transferase] S-(2-methylpropanoyl)dihydrolipoyllysine (R02662, EC 2.3.1.168). Catalysed by 2-oxoisovalerate dehydrogenase E2 component (dihydrolipoyl transacylase): CHE218_06870, CHE218_21780.
Links Enzyme N6-(dihydrolipoyl)lysine + (S)-2-Methylbutanoyl-CoA and [Dihydrolipoyllysine-residue (2-methylpropanoyl)transferase] S-(2-methylbutanoyl)dihydrolipoyllysine. (S)-2-Methylbutanoyl-CoA + Enzyme N6-(dihydrolipoyl)lysine <=> CoA + [Dihydrolipoyllysine-residue (2-methylpropanoyl)transferase] S-(2-methylbutanoyl)dihydrolipoyllysine (R03174, EC 2.3.1.168). Catalysed by 2-oxoisovalerate dehydrogenase E2 component (dihydrolipoyl transacylase): CHE218_06870, CHE218_21780.
Links Enzyme N6-(dihydrolipoyl)lysine + 3-Methylbutanoyl-CoA and [Dihydrolipoyllysine-residue (2-methylpropanoyl)transferase] S-(3-methylbutanoyl)dihydrolipoyllysine. 3-Methylbutanoyl-CoA + Enzyme N6-(dihydrolipoyl)lysine <=> CoA + [Dihydrolipoyllysine-residue (2-methylpropanoyl)transferase] S-(3-methylbutanoyl)dihydrolipoyllysine (R04097, EC 2.3.1.168). Catalysed by 2-oxoisovalerate dehydrogenase E2 component (dihydrolipoyl transacylase): CHE218_06870, CHE218_21780.
2-Oxoglutarate + Thiamin diphosphate => 3-Carboxy-1-hydroxypropyl-ThPP. 2-Oxoglutarate + Thiamin diphosphate <=> 3-Carboxy-1-hydroxypropyl-ThPP + CO2 (R00621, EC 1.2.4.2). Catalysed by multifunctional 2-oxoglutarate metabolism enzyme: CHE218_11970.
3-Carboxy-1-hydroxypropyl-ThPP + Enzyme N6-(lipoyl)lysine <=> [Dihydrolipoyllysine-residue succinyltransferase] S-succinyldihydrolipoyllysine + Thiamin diphosphate (R03316, EC 1.2.4.2). Catalysed by multifunctional 2-oxoglutarate metabolism enzyme: CHE218_11970.
Links Thiamin diphosphate + 3-Methyl-2-oxobutanoic acid and 2-Methyl-1-hydroxypropyl-ThPP. 3-Methyl-2-oxobutanoic acid + Thiamin diphosphate <=> 2-Methyl-1-hydroxypropyl-ThPP + CO2 (R07599, EC 1.2.4.4). Catalysed by 2-oxoisovalerate dehydrogenase E1 component subunit alpha: pdhA (CHE218_06890), CHE218_21760; 2-oxoisovalerate dehydrogenase E1 component subunit beta: CHE218_06880, CHE218_21770.
Links 2-Methyl-1-hydroxypropyl-ThPP + Enzyme N6-(lipoyl)lysine and Thiamin diphosphate + [Dihydrolipoyllysine-residue (2-methylpropanoyl)transferase] S-(2-methylpropanoyl)dihydrolipoyllysine. 2-Methyl-1-hydroxypropyl-ThPP + Enzyme N6-(lipoyl)lysine <=> [Dihydrolipoyllysine-residue (2-methylpropanoyl)transferase] S-(2-methylpropanoyl)dihydrolipoyllysine + Thiamin diphosphate (R07600, EC 1.2.4.4). Catalysed by 2-oxoisovalerate dehydrogenase E1 component subunit alpha: pdhA, CHE218_21760; 2-oxoisovalerate dehydrogenase E1 component subunit beta: CHE218_06880, CHE218_21770.
Links Thiamin diphosphate + 4-Methyl-2-oxopentanoate and 3-Methyl-1-hydroxybutyl-ThPP. 4-Methyl-2-oxopentanoate + Thiamin diphosphate <=> 3-Methyl-1-hydroxybutyl-ThPP + CO2 (R07601, EC 1.2.4.4). Catalysed by 2-oxoisovalerate dehydrogenase E1 component subunit alpha: pdhA, CHE218_21760; 2-oxoisovalerate dehydrogenase E1 component subunit beta: CHE218_06880, CHE218_21770.
Links 3-Methyl-1-hydroxybutyl-ThPP + Enzyme N6-(lipoyl)lysine and Thiamin diphosphate + [Dihydrolipoyllysine-residue (2-methylpropanoyl)transferase] S-(3-methylbutanoyl)dihydrolipoyllysine. 3-Methyl-1-hydroxybutyl-ThPP + Enzyme N6-(lipoyl)lysine <=> [Dihydrolipoyllysine-residue (2-methylpropanoyl)transferase] S-(3-methylbutanoyl)dihydrolipoyllysine + Thiamin diphosphate (R07602, EC 1.2.4.4). Catalysed by 2-oxoisovalerate dehydrogenase E1 component subunit alpha: pdhA, CHE218_21760; 2-oxoisovalerate dehydrogenase E1 component subunit beta: CHE218_06880, CHE218_21770.
Links Thiamin diphosphate + (S)-3-Methyl-2-oxopentanoic acid and 2-Methyl-1-hydroxybutyl-ThPP. (S)-3-Methyl-2-oxopentanoic acid + Thiamin diphosphate <=> 2-Methyl-1-hydroxybutyl-ThPP + CO2 (R07603, EC 1.2.4.4). Catalysed by 2-oxoisovalerate dehydrogenase E1 component subunit alpha: pdhA, CHE218_21760; 2-oxoisovalerate dehydrogenase E1 component subunit beta: CHE218_06880, CHE218_21770.
Links 2-Methyl-1-hydroxybutyl-ThPP + Enzyme N6-(lipoyl)lysine and Thiamin diphosphate + [Dihydrolipoyllysine-residue (2-methylpropanoyl)transferase] S-(2-methylbutanoyl)dihydrolipoyllysine. 2-Methyl-1-hydroxybutyl-ThPP + Enzyme N6-(lipoyl)lysine <=> [Dihydrolipoyllysine-residue (2-methylpropanoyl)transferase] S-(2-methylbutanoyl)dihydrolipoyllysine + Thiamin diphosphate (R07604, EC 1.2.4.4). Catalysed by 2-oxoisovalerate dehydrogenase E1 component subunit alpha: pdhA, CHE218_21760; 2-oxoisovalerate dehydrogenase E1 component subunit beta: CHE218_06880, CHE218_21770.
[Dihydrolipoyllysine-residue succinyltransferase] S-succinyldihydrolipoyllysine => Succinyl-CoA + Enzyme N6-(dihydrolipoyl)lysine. Succinyl-CoA + Enzyme N6-(dihydrolipoyl)lysine <=> CoA + [Dihydrolipoyllysine-residue succinyltransferase] S-succinyldihydrolipoyllysine (R02570, EC 2.3.1.61). Catalysed by multifunctional 2-oxoglutarate metabolism enzyme: CHE218_11970.
(R)-Lipoate => Lipoyl-AMP. ATP + (R)-Lipoate <=> Diphosphate + Lipoyl-AMP (R07770, EC 6.3.1.20). Catalysed by lipoate---protein ligase: CHE218_25210.
Octanoic acid => [Lipoyl-carrier protein E2]-N6-octanoyl-L-lysine. ATP + Octanoic acid + Lipoyl-carrier protein E2 <=> [Lipoyl-carrier protein E2]-N6-octanoyl-L-lysine + AMP + Diphosphate (R12429, EC 6.3.1.20). Catalysed by lipoate---protein ligase: CHE218_25210.
(R)-Lipoate => Lipoylprotein. ATP + (R)-Lipoate + Glycine cleavage system H <=> Lipoylprotein + AMP + Diphosphate (R12433, EC 6.3.1.20). Catalysed by lipoate---protein ligase: CHE218_25210.
Dihydrolipoate => Dihydrolipoyl-AMP. ATP + Dihydrolipoate <=> Dihydrolipoyl-AMP + Diphosphate (R12434). Catalysed by lipoate---protein ligase: CHE218_25210.
(R)-Lipoate => Enzyme N6-(lipoyl)lysine. ATP + (R)-Lipoate + Lipoyl-carrier protein E2 <=> Enzyme N6-(lipoyl)lysine + AMP + Diphosphate (R12449, EC 6.3.1.20). Catalysed by lipoate---protein ligase: CHE218_25210.

Compounds on the reference map, across all species
CO2; Ammonia; Pyruvate; Acetyl-CoA; 2-Oxoglutarate; Glycine; Thiamin diphosphate; Succinyl-CoA; Tetrahydrofolate; 3-Methyl-2-oxobutanoic acid; 5,10-Methylenetetrahydrofolate; 4-Methyl-2-oxopentanoate; 2-Oxoadipate; Glutaryl-CoA; 2-Methylpropanoyl-CoA; (S)-3-Methyl-2-oxopentanoic acid; [Protein]-S8-aminomethyldihydrolipoyllysine; Octanoyl-CoA; Lipoylprotein; Dihydrolipoate; 3-Methylbutanoyl-CoA; Dihydrolipoylprotein; 2-(alpha-Hydroxyethyl)thiamine diphosphate; 3-Carboxy-1-hydroxypropyl-ThPP; Octanoyl-[acp]; [Dihydrolipoyllysine-residue succinyltransferase] S-glutaryldihydrolipoyllysine; Octanoic acid; Enzyme N6-(lipoyl)lysine; Enzyme N6-(dihydrolipoyl)lysine; 3-Methyl-1-hydroxybutyl-ThPP; [Dihydrolipoyllysine-residue (2-methylpropanoyl)transferase] S-(3-methylbutanoyl)dihydrolipoyllysine; 2-Methyl-1-hydroxypropyl-ThPP; [Dihydrolipoyllysine-residue (2-methylpropanoyl)transferase] S-(2-methylpropanoyl)dihydrolipoyllysine; 2-Methyl-1-hydroxybutyl-ThPP; [Dihydrolipoyllysine-residue (2-methylpropanoyl)transferase] S-(2-methylbutanoyl)dihydrolipoyllysine; (S)-2-Methylbutanoyl-CoA; Lipoyl-AMP; (R)-Lipoate; [Dihydrolipoyllysine-residue succinyltransferase] S-succinyldihydrolipoyllysine; [Dihydrolipoyllysine-residue acetyltransferase] S-acetyldihydrolipoyllysine; [Glycine cleavage system H]-N6-octanoyl-L-lysine; [Lipoyl-carrier protein E2]-N6-octanoyl-L-lysine; Dihydrolipoyl-AMP; 4-Carboxy-1-hydroxybutyryl-ThPP

Modules complete in this genome
Glycine cleavage system (M00621)
Pyruvate oxidation, pyruvate => acetyl-CoA (M00307)
Lipoic acid biosynthesis, plants and bacteria, octanoyl-ACP => dihydrolipoyl-E2/H (M00881)

Related pathways
Citrate cycle (TCA cycle); Fatty acid biosynthesis; Glycine, serine and threonine metabolism; Valine, leucine and isoleucine degradation; Lysine degradation; Pyruvate metabolism
